L-phenylalanine degradation VI (Stickland reaction) in an organism or community that the file does not name
Subsystem of ecoli_k12 (kshitijtandon/fisabio-gapseq-workshop), a genome-scale metabolic model of an organism or community that the file does not name. It holds 13 reactions and 4 genes.

1. L-Tryptophan:2-oxoglutarate aminotransferase, EC 2.6.1.1, 2.6.1.57, 2.6.1.27
   2-Oxoglutarate + L-Tryptophan <-> L-Glutamate + Indolepyruvate  (cytosol)
   Genes: NP_415448.1 or NP_418478.1
   KEGG R00684; MetaNetX MNXR104947

2. L-Phenylalanine:2-oxoglutarate aminotransferase, EC 2.6.1.1, 2.6.1.57, 2.6.1.27
   2-Oxoglutarate + L-Phenylalanine <-> L-Glutamate + Phenylpyruvate  (cytosol)
   Genes: NP_415448.1 or NP_418478.1
   MetaNetX MNXR102631

3. 5-Hydroxy-L-tryptophan:2-oxoglutarate aminotransferase, EC 2.6.1.1, 2.6.1.57, 2.6.1.27
   2-Oxoglutarate + 5-Hydroxy-L-tryptophan <-> L-Glutamate + 5-Hydroxyindolepyruvate  (cytosol)
   Genes: NP_415448.1 or NP_418478.1
   MetaNetX MNXR107675

4. Phenyllactate:NAD+ oxidoreductase, EC 1.1.1.110, 1.1.1.222
   NAD + PLCT <-> H+ + NADH + Phenylpyruvate  (cytosol)
   Genes: NP_415898.1
   MetaNetX MNXR106955

5. Phenyllactate:NADP+ oxidoreductase, EC 1.1.1.110, 1.1.1.222
   NADP + PLCT <-> H+ + NADPH + Phenylpyruvate  (cytosol)
   Genes: NP_415898.1
   MetaNetX MNXR106956

6. Indolelactate:NAD+ oxidoreductase, EC 1.1.1.110, 1.1.1.222
   NAD + Indolelactate <-> H+ + NADH + Indolepyruvate  (cytosol)
   Genes: NP_415898.1
   KEGG R01971; MetaNetX MNXR107253

7. 4-hydroxyphenyllactate:NAD+ oxidoreductase, EC 1.1.1.110, 1.1.1.222
   NAD + HPL <-> H+ + NADH + p-hydroxyphenylpyruvate  (cytosol)
   Genes: NP_415898.1
   KEGG R03336; MetaNetX MNXR94842

8. (R)-3-(4-hydroxyphenyl)lactate:NAD+ 2-oxidoreductase, EC 1.1.1.110, 1.1.1.222
   NAD + (R)-3-(4-Hydroxyphenyl)lactate <-> H+ + NADH + p-hydroxyphenylpyruvate  (cytosol)
   Genes: NP_415898.1
   KEGG R03337; MetaNetX MNXR108103

9. 4-Hydroxyphenyllactate:NADP+ oxidoreductase, EC 1.1.1.110, 1.1.1.222
   NADP + HPL <-> H+ + NADPH + p-hydroxyphenylpyruvate  (cytosol)
   Genes: NP_415898.1
   KEGG R03338; MetaNetX MNXR108104

10. (R)-3-(4-hydroxyphenyl)lactate:NADP+ 2-oxidoreductase, EC 1.1.1.110, 1.1.1.222
   NADP + (R)-3-(4-Hydroxyphenyl)lactate <-> H+ + NADPH + p-hydroxyphenylpyruvate  (cytosol)
   Genes: NP_415898.1
   KEGG R03339; MetaNetX MNXR108105

11. 3-(aryl)acrylate reductase, EC 1.3.8.15
   (E)-Cinnamate + ETF-Reduced -> H+ + Phenylpropanoate + ETF-Oxidized  (cytosol)
   Genes: NP_416210.4

12. 3-(aryl)acrylate reductase, EC 1.3.8.15
   ETF-Reduced + (2E)-3-(1H-indol-3-yl)prop-2-enoate -> H+ + ETF-Oxidized + 3-(1H-indol-3-yl)propanoate  (cytosol)
   Genes: NP_416210.4

13. 3-(aryl)acrylate reductase, EC 1.3.8.15
   ETF-Reduced + 4-Coumarate -> H+ + ETF-Oxidized + Phloretate  (cytosol)
   Genes: NP_416210.4